Transport, mitochondrion to mitochondrial membrane in Yarrowia lipolytica
Subsystem of Genome-scale model of Yarrowia lipolytica W29 (yhong075-sketch/iyali26_gem), a genome-scale metabolic model of Yarrowia lipolytica. It holds 6 reactions.

1. H+ transport, mitochondrion-mitochondrial membrane
   H+_p+1 [mitochondria] <=> H+_p+1 [mitochondrial membrane]

2. glycerol 3-phosphate transport, mitochondrion-mitochondrial membrane
   glycerol 3-phosphate [mitochondria] <=> glycerol 3-phosphate [mitochondrial membrane]

3. CMP transport, mitochondrion-mitochondrial membrane
   CMP [mitochondria] <=> CMP [mitochondrial membrane]

4. CTP transport, mitochondrion-mitochondrial membrane
   CTP [mitochondria] <=> CTP [mitochondrial membrane]

5. phosphate transport, mitochondrion-mitochondrial membrane
   phosphate [mitochondria] <=> phosphate [mitochondrial membrane]

6. diphosphate transport, mitochondrion-mitochondrial membrane
   diphosphate [mitochondria] <=> diphosphate [mitochondrial membrane]